AGORA2 Helicobacter pylori R056a: genome-scale metabolic model of Helicobacter pylori R056a (version 2.01)
AGORA2 reconstructs the metabolism of human-associated microbes: drafts from KBase/ModelSEED refined with the DEMETER pipeline (Heinken et al. 2023, PMID 36658342).

The model has 1263 reactions, 1309 metabolites and 617 genes. Metabolites by compartment: cytoplasm 1095, extracellular 107, periplasm 107.
Reactions are grouped by the subsystem they have in other AGORA2 strains.

Subsystems (reactions, genes):
- Transport, periplasmatic: 203, 0
- Glycerophospholipid metabolism: 143, 31
- Exchange/demand reaction: 121, 105
- Fatty acid synthesis: 99, 6
- Nucleotide interconversion: 52, 28
- Cell wall biosynthesis: 35, 26
- Lipopolysaccharide biosynthesis: 31, 20
- Folate metabolism: 25, 20
- Arginine and proline metabolism: 24, 32
- Glycolysis/gluconeogenesis: 21, 20
- Ubiquinone and other terpenoid-quinone biosynthesis: 19, 8
- Pentose phosphate pathway: 19, 16
- Peptide metabolism: 18, 2
- Xenobiotics metabolism: 18, 9
- Valine, leucine, and isoleucine metabolism: 15, 8
- Citric acid cycle: 15, 15
- Glycine, serine, alanine, and threonine metabolism: 15, 16
- NAD metabolism: 15, 12
- Terpenoid backbone biosynthesis: 14, 9
- Lysine metabolism: 13, 17
- Tryptophan metabolism: 13, 20
- Methionine and cysteine metabolism: 13, 12
- Flavonoid, isoflavonoid, and polyphenol metabolism: 13, 8
- Vitamin B6 metabolism: 12, 13
- CoA synthesis: 11, 10
- Purine synthesis: 11, 6
- Vitamin B2 metabolism: 11, 11
- Purine catabolism: 10, 11
- Fatty acid oxidation: 10, 10
- Vitamin B12 metabolism: 10, 1
- Alanine and aspartate metabolism: 10, 10
- Miscellaneous: 10, 18
- Phenylalanine metabolism: 10, 12
- Pyruvate metabolism: 9, 19
- Pyrimidine synthesis: 9, 11
- Glutathione metabolism: 8, 5
- Aminosugar metabolism: 8, 11
- Biotin metabolism: 8, 8
- Heme synthesis: 8, 8
- Fructose and mannose metabolism: 8, 10
- Pyrimidine catabolism: 7, 6
- Propanoate metabolism: 7, 13
- Glutamate metabolism: 7, 8
- Thiamine metabolism: 7, 13
- Pentose and glucuronate interconversions: 6, 7
- Respiration: 6, 6
- Tyrosine metabolism: 5, 5
- Sulfur metabolism: 5, 7
- Urea cycle: 5, 8
- Nucleotide sugar metabolism: 4, 2
- Phenylpropanoid biosynthesis: 4, 2
- Galactose metabolism: 4, 8
- O-glycan degradation: 4, 1
- Vitamin A metabolism: 4, 7
- Unassigned: 4, 3
- Beta-alanine metabolism: 3, 4
- N-glycan degradation: 3, 3
- Bile acid metabolism: 3, 1
- Tetrahydrobiopterin metabolism: 3, 3
- Cholesterol metabolism: 3, 2
- Methane metabolism: 3, 2
- Inositol phosphate metabolism: 3, 4
- ROS detoxification: 3, 8
- Ascorbate and aldarate metabolism: 2, 3
- Zeatin biosynthesis: 2, 2
- Aminobenzoate degradation: 2, 2
- Nucleotide salvage pathway: 2, 3
- Atrazine degradation: 2, 2
- Oxidative phosphorylation: 2, 3
- Squalene and cholesterol synthesis: 2, 3
- tRNA Charging: 2, 3
- Glyoxylate and dicarboxylate metabolism: 2, 1
- Selenoamino acid metabolism: 2, 2
- Histidine metabolism: 2, 3
- Taurine and hypotaurine metabolism: 2, 4
- Limonene and pinene degradation: 2, 2
- Benzoate degradation: 1, 1
- Butanoate metabolism: 1, 2
- Carbon fixation pathways in prokaryotes: 1, 2
- Plant polysaccharide degradation: 1, 1
- Transport, extracellular: 1, 0
- C5-branched dibasic acid metabolism: 1, 2
- Drug metabolism: 1, 0
- Geraniol degradation: 1, 2
- Sphingolipid metabolism: 1, 2
- Histone phosphorylation: 1, 2
- Naphthalene degradation: 1, 1
- Cyanoamino acid metabolism: 1, 2
- Starch and sucrose metabolism: 1, 1
- Isoquinoline alkaloid biosynthesis: 1, 1
- Others: 1, 2
- Bile acid synthesis: 1, 1
- Reactions with no subsystem: 1, 0